Lactobacillus rhamnosus strain Lrh3 (Tjmoutinho/Lactobacillus): Ascorbate and aldarate metabolism
Organism: Lacticaseibacillus rhamnosus
3 reactions and 4 genes.
The model file names no subsystems; reactions are grouped by the subsystem or pathway that their identifiers have in BiGG, VMH, KEGG or MetaCyc, so a group may be only a fragment of its pathway.

1. galactarate hydro-lyase (5-dehydro-4-deoxy-D-glucarate-forming) (rxn03887_c), EC 4.2.1.42
   D-Mucic acid -> H2O + 5-Dehydro-4-deoxy-D-glucarate  (cytosol)
   Genes: 47715_._157_._peg_._1617

2. L-ascorbate 6-phosphate lactonase (rxn07492_c), EC 3.1.1.-
   H2O + L-Ascorbate 6-phosphate -> 3-keto-L-gulonate-6-phosphate  (cytosol)
   Genes: 47715_._157_._peg_._221

3. rxn07493 (rxn07493_c), EC 2.7.7.-, 2.7.7.69
   Phosphate + H+ + GDP-L-galactose <-> GDP + L-Galactose 1-phosphate  (cytosol)
   Genes: 47715_._157_._peg_._1810 or 47715_._157_._peg_._1923